# Sulfur cycle - Legionella clemsonensis
KEGG pathway lcd01320
Organism: Legionella clemsonensis (Prokaryotes > Bacteria > other Gammaproteobacteria > Legionella)
Projected from a reference pathway through KEGG orthologs, so not all of it need apply to this organism.
Class: Pathway map

Sulfur is one of the six most common chemical elements CHNOPS that constitute living organisms. This map shows a biogeochemical cycle of sulfur compounds and how different microorganisms are responsible for chemical transformations under different environments including atmospheric, hydrospheric and lithospheric environments. Details of chemical reactions and responsible enzymes are shown in map00920 for Sulfur metabolism. Here chemical transformations are represented by KEGG modules, including sulfur reduction from elemental sulfur to hydrogen sulfide by sulfur-reducing bacteria and archaea, sulfide oxidation from hydrogen sulfide to elemental sulfur by sulfur-oxidizing phototrophs, sulfur oxidataion from thiosulfate to sulfate by sulfur-oxidizing chemotrophs, dissimilatory sulfate reduction by sulfate-reducing bacteria and archaea, and assimilatory sulfate reduction by both prokaryotes and eukaryotes excluding animals.

Reactions:
* Hydrogen sulfide => L-Cysteine. O-Acetyl-L-serine + Hydrogen sulfide <=> L-Cysteine + Acetate (R00897, EC 2.5.1.47). Catalysed by cysteine synthase: cysK (clem_00670).
